Desulfovibrio_8 (cgj-tang/MAMBO_MCMC_run): Methane metabolism
Organism: an organism or community that the file does not name
4 reactions and 7 genes.
The model file names no subsystems; reactions are grouped by the subsystem or pathway that their identifiers have in BiGG, VMH, KEGG or MetaCyc, so a group may be only a fragment of its pathway.

reaction | equation | compartment | EC | gene rule | PMID
Coenzyme B:coenzyme M:methanophenazine oxidoreductase | CoM-S-S-CoB + Dihydromethanophenazine -> CoM + HTP + Methanophenazine | cytosol_0 | 1.8.98.1 | (kb|g.3574.peg.2198) or (kb|g.3574.peg.2866) or (kb|g.3574.peg.2310) | -
D-Fructose-1,6-bisphosphate D-glyceraldehyde-3-phosphate-lyase | D-fructose-1,6-bisphosphate <-> Glycerone-phosphate + Glyceraldehyde3-phosphate | cytosol_0 | 4.1.2.13 | kb|g.3574.peg.612 | -
ATP:D-fructose-6-phosphate 1-phosphotransferase | ATP + D-fructose-6-phosphate <-> ADP + D-fructose-1,6-bisphosphate | cytosol_0 | 2.7.1.11 | kb|g.3574.peg.3451 | -
D-Fructose-1,6-bisphosphate 1-phosphohydrolase | H2O + D-fructose-1,6-bisphosphate <-> Phosphate + H+ + D-fructose-6-phosphate | cytosol_0 | 3.1.3.11 | (kb|g.3574.peg.2834) or (kb|g.3574.peg.1552) | -